SRR9220738.asm1 (Gibbons-Lab/2021_microbiome_course_data): Transport, solvent extrusion
Organism: an organism or community that the file does not name
3 reactions and 2 genes.
The model file names no subsystems; reactions are grouped by the subsystem or pathway that their identifiers have in BiGG, VMH, KEGG or MetaCyc, so a group may be only a fragment of its pathway.

1. Chloramphenicol extrusion via ABC system (CMtexabc)
   ATP [cytosol] + Chloramphenicol [cytosol] + H2O [cytosol] -> ADP [cytosol] + Chloramphenicol [extracellular space] + H+ [cytosol] + Phosphate [cytosol]
   Genes: k141_35_501

2. Formaldehyde extrusion  pp (FALDtpp2)
   Formaldehyde [cytosol] + H+ [periplasm] -> Formaldehyde [periplasm] + H+ [cytosol]
   Genes: k141_33_24

3. Phenylethanol extrusiont via ABC system (PEALtabc)
   ATP [cytosol] + H2O [cytosol] + Phenylethyl alcohol [cytosol] -> ADP [cytosol] + H+ [cytosol] + Phenylethyl alcohol [extracellular space] + Phosphate [cytosol]
   Genes: k141_35_501

Genes: k141_35_501, k141_33_24